One subsystem of Phenylobacterium-zucineum (paromita98/RECONSTRUCTION-OF-GENOME-SCALE-METABOLIC-MODEL), a genome-scale metabolic model of Phenylobacterium zucineum: 3 reactions and 6 genes.

- H+ + NADH + Maleylacetate => NAD + 3-Oxoadipate in the cytosol. 3-oxoadipate:NAD+ oxidoreductase (EC 1.3.1.32), encoded by NC_011144_1_1842052_1843425 or NC_011144_1_202671_204122 or NC_011144_1_2230139_2228661 or NC_011144_1_2233735_2232314 or NC_011144_1_2827533_2826115 or NC_011144_1_3263137_3261725. KEGG R02988; MetaNetX MNXR107871.
- H+ + NADPH + Maleylacetate => NADP + 3-Oxoadipate in the cytosol. 3-oxoadipate:NADP+ oxidoreductase (EC 1.3.1.32), encoded by NC_011144_1_1842052_1843425 or NC_011144_1_202671_204122 or NC_011144_1_2230139_2228661 or NC_011144_1_2233735_2232314 or NC_011144_1_2827533_2826115 or NC_011144_1_3263137_3261725. KEGG R02989; MetaNetX MNXR107872.
- H+ + NADH + 5-Methylmaleylacetate => NAD + 2-Methyl-3-oxoadipate in the cytosol. maleylacetate reductase (EC 1.3.1.32), encoded by NC_011144_1_1842052_1843425 or NC_011144_1_202671_204122 or NC_011144_1_2230139_2228661 or NC_011144_1_2233735_2232314 or NC_011144_1_2827533_2826115 or NC_011144_1_3263137_3261725.

Subsystem: 4-nitrophenol degradation II